Sulfur cycle - Virgibacillus sp. 6R
KEGG pathway vig01320
Organism: Virgibacillus sp. 6R (Prokaryotes > Bacteria > Bacilli > Virgibacillus)
The steps and any description are KEGG's general ones. This genome's genes are matched to them by orthology.
Class: Pathway map

Assimilatory sulfate reduction, sulfate => H2S (module M00176, complete in this genome):
Step 1: Sulfate => Adenylyl sulfate. ATP + Sulfate <=> Diphosphate + Adenylyl sulfate (R00529, EC 2.7.7.4). Catalysed by sulfate adenylyltransferase: BKP57_10235.
Step 2: Adenylyl sulfate => 3'-Phosphoadenylyl sulfate. ATP + Adenylyl sulfate <=> ADP + 3'-Phosphoadenylyl sulfate (R00509, EC 2.7.1.25). Catalysed by adenylylsulfate kinase: BKP57_10225.
Step 3: 3'-Phosphoadenylyl sulfate => Sulfite. Thioredoxin + 3'-Phosphoadenylyl sulfate <=> Thioredoxin disulfide + Sulfite + Adenosine 3',5'-bisphosphate (R02021, EC 1.8.4.8). Catalysed by phosphoadenosine phosphosulfate reductase: BKP57_10270.
Step 4: Sulfite => Hydrogen sulfide. Hydrogen sulfide + 3 NADP+ + 3 H2O <=> Sulfite + 3 NADPH + 3 H+ (R00858, EC 1.8.1.2). Catalysed by sulfite reductase (NADPH) flavoprotein alpha-component: BKP57_10265; sulfite reductase (NADPH) hemoprotein beta-component: BKP57_10260.

Modules complete in this genome:
  Cysteine biosynthesis, serine => cysteine (M00021)
  Assimilatory sulfate reduction, sulfate => H2S (M00176)
